Pyrimidine metabolism in Veillonella parvula
Subsystem of 29466.0 (lanl/friendlyNets), a genome-scale metabolic model of Veillonella parvula. It holds 41 reactions and 28 genes.
The model file names no subsystems; reactions are grouped by the subsystem or pathway that their identifiers have in BiGG, VMH, KEGG or MetaCyc, so a group may be only a fragment of its pathway.

1. ATP:CMP phosphotransferase (rxn00364_c0), EC 2.7.4.14, 2.7.4.25
   ATP + CMP + H+ <-> ADP + CDP  (cytosol)
   Genes: WP_004693214.1

2. 2'-Deoxycytidine diphosphate:oxidized-thioredoxin 2'-oxidoreductase (rxn06076_c0), EC 1.17.4.1
   CDP + trdrd -> H2O + dCDP + trdox  (cytosol)
   Genes: WP_077707666.1 or WP_038123980.1

3. ATP:dCDP phosphotransferase (rxn01673_c0), EC 2.7.4.6
   dCDP + ATP <-> dCTP + ADP  (cytosol)
   Genes: ndk [WP_012864345.1]

4. ATP:dCMP phosphotransferase (rxn01219_c0), EC 2.7.4.14, 2.7.4.25
   dCMP + ATP + H+ <-> ADP + dCDP  (cytosol)
   Genes: WP_004693214.1

5. NADPH:oxidized-thioredoxin oxidoreductase (rxn05289_c0), EC 1.6.4.5, 1.8.1.9
   NADPH + H+ + trdox -> NADP + trdrd  (cytosol)

6. 2'-Deoxyuridine 5'-triphosphate:oxydized-thioredoxin 2'-oxidoreductase (rxn05235_c0), EC 1.17.4.2
   trdrd + CTP -> trdox + H2O + dCTP  (cytosol)
   Genes: WP_004693410.1

7. 2'-Deoxyuridine 5'-triphosphate:oxydized-thioredoxin 2'-oxidoreductase (rxn05236_c0), EC 1.17.4.2
   UTP + trdrd -> H2O + dUTP + trdox  (cytosol)
   Genes: WP_004693410.1

8. ATP:dUDP phosphotransferase (rxn01678_c0), EC 2.7.4.6
   dUDP + ATP <-> dUTP + ADP  (cytosol)
   Genes: ndk [WP_012864345.1]

9. dUTP nucleotidohydrolase (rxn01519_c0), EC 3.6.1.19, 3.6.1.23
   H2O + dUTP -> PPi + 2 H+ + dUMP  (cytosol)
   Genes: WP_077708355.1

10. ATP:dUMP phosphotransferase (rxn01517_c0), EC 2.7.4.4, 2.7.4.9
   ATP + H+ + dUMP <-> ADP + dUDP  (cytosol)
   Genes: WP_004693261.1

11. 2'-Deoxyuridine 5'-monophosphate phosphohydrolase (rxn01521_c0), EC 3.1.3.5
   H2O + dUMP -> Phosphate + Deoxyuridine  (cytosol)
   Genes: WP_004697320.1 or WP_004697320.1 or CKV63_RS03155 [WP_004697172.1] or WP_004696994.1 or WP_004698482.1

12. deoxyuridine:orthophosphate 2-deoxy-D-ribosyltransferase (rxn01799_c0), EC 2.4.2.1, 2.4.2.23, 2.4.2.3
   Phosphate + Deoxyuridine <-> Uracil + deoxyribose-1-phosphate  (cytosol)
   Genes: WP_021147799.1

13. UMP:diphosphate phospho-alpha-D-ribosyltransferase (rxn00711_c0), EC 2.4.2.9
   Uracil + PRPP -> PPi + H+ + UMP  (cytosol)
   Genes: WP_004696466.1 and WP_008601199.1

14. Uridine 5'-monophosphate phosphohydrolase (rxn00708_c0), EC 3.1.3.5
   H2O + UMP -> Uridine + Phosphate  (cytosol)
   Genes: CKV63_RS03155 [WP_004697172.1] or WP_004696994.1 or WP_004698482.1 or WP_004697320.1

15. Uridine:phosphate alpha-D-ribosyltransferase (rxn01366_c0), EC 2.4.2.2, 2.4.2.3
   Phosphate + Uridine <-> Ribose 1-phosphate + Uracil  (cytosol)
   Genes: WP_021147799.1

16. Cytidine:orthophosphate alpha-D-ribosyltransferase (rxn01648_c0), EC 2.4.2.2
   Phosphate + Cytidine <-> Cytosine + Ribose 1-phosphate  (cytosol)
   Genes: WP_021147799.1

17. ATP:UMP phosphotransferase (rxn00119_c0), EC 2.7.4.14, 2.7.4.22, 2.7.4.4
   ATP + H+ + UMP <-> ADP + UDP  (cytosol)
   Genes: WP_004697414.1

18. thymidine:phosphate deoxy-alpha-D-ribosyltransferase (rxn01146_c0), EC 2.4.2.2, 2.4.2.4
   Thymidine + Phosphate <-> Thymine + deoxyribose-1-phosphate  (cytosol)
   Genes: WP_021147799.1

19. 5,10-Methylenetetrahydrofolate:dUMP C-methyltransferase (rxn01520_c0), EC 2.1.1.45
   5-10-Methylenetetrahydrofolate + dUMP -> dTMP + Dihydrofolate  (cytosol)
   Genes: CKV63_RS07100 [WP_012864704.1]

20. Thymidylate 5'-phosphohydrolase (rxn01145_c0), EC 3.1.3.35, 3.1.3.5
   dTMP + H2O -> Phosphate + Thymidine  (cytosol)
   Genes: WP_004697320.1 or CKV63_RS03155 [WP_004697172.1] or WP_004696994.1 or WP_004698482.1

21. ATP:dTMP phosphotransferase (rxn01513_c0), EC 2.7.4.12, 2.7.4.13, 2.7.4.9
   ATP + H+ + dTMP <-> ADP + dTDP  (cytosol)
   Genes: WP_004693261.1

22. ATP:dTDP phosphotransferase (rxn01512_c0), EC 2.7.4.6
   ATP + dTDP <-> ADP + TTP  (cytosol)
   Genes: ndk [WP_012864345.1]

23. 2'-Deoxyuridine 5'-diphosphate:oxidized-thioredoxin 2'-oxidoreductase (rxn06075_c0), EC 1.17.4.1
   UDP + trdrd -> H2O + dUDP + trdox  (cytosol)
   Genes: WP_077707666.1 or WP_038123980.1

24. ATP:CDP phosphotransferase (rxn00409_c0), EC 2.7.4.6
   ATP + CDP <-> ADP + CTP  (cytosol)
   Genes: ndk [WP_012864345.1]

25. CTP diphosphohydrolase (diphosphate-forming) (rxn00367_c0), EC 3.6.1.-, 3.6.1.65, 3.6.1.8
   H2O + CTP -> PPi + CMP + 2 H+  (cytosol)
   Genes: WP_008601616.1

26. ATP:2'-deoxy-5-hydroxymethylcytidine-5'-diphosphate phosphotransferase (rxn00107_c0), EC 2.7.4.6
   2'-Deoxy-5-hydroxymethylcytidine-5'-diphosphate + ATP -> 2'-Deoxy-5-hydroxymethylcytidine-5'-triphosphate + ADP  (cytosol)
   Genes: ndk [WP_012864345.1]

27. 2'-Deoxycytidine 5'-monophosphate phosphohydrolase (rxn01218_c0), EC 3.1.3.-, 3.1.3.5
   H2O + dCMP -> Deoxycytidine + Phosphate  (cytosol)
   Genes: CKV63_RS03155 [WP_004697172.1] or WP_004696994.1 or WP_004698482.1 or WP_004697320.1

28. Deoxycytidine aminohydrolase (rxn01800_c0), EC 3.5.4.14, 3.5.4.5
   H2O + H+ + Deoxycytidine -> Deoxyuridine + NH3  (cytosol)
   Genes: WP_077708649.1

29. dCMP aminohydrolase (rxn01217_c0), EC 3.5.4.12
   H2O + H+ + dCMP -> dUMP + NH3  (cytosol)
   Genes: WP_004695896.1

30. (S)-Dihydroorotate amidohydrolase (rxn01465_c0), EC 3.5.2.3
   S-Dihydroorotate + H2O <-> N-Carbamoyl-L-aspartate + H+  (cytosol)
   Genes: WP_077708259.1

31. Cytidine-5'-monophosphate phosphohydrolase (rxn00363_c0), EC 3.1.3.5, 3.1.3.91
   H2O + CMP -> Cytidine + Phosphate  (cytosol)
   Genes: CKV63_RS03155 [WP_004697172.1] or WP_004696994.1 or WP_004698482.1 or WP_004697320.1

32. Cytidine aminohydrolase (rxn01368_c0), EC 3.5.4.5
   H2O + H+ + Cytidine -> NH3 + Uridine  (cytosol)
   Genes: WP_077708649.1

33. hydrogen-carbonate:L-glutamine amido-ligase (ADP-forming, carbamate-phosphorylating) (rxn00414_c0), EC 6.3.5.5
   H2O + 2 ATP + L-Glutamine + H2CO3 -> 2 ADP + Phosphate + L-Glutamate + 2 H+ + Carbamoylphosphate  (cytosol)
   Genes: WP_077708261.1 and carA [WP_008715755.1]

34. Carbamoyl-phosphate:L-aspartate carbamoyltransferase (rxn01018_c0), EC 2.1.3.2
   L-Aspartate + Carbamoylphosphate -> Phosphate + H+ + N-Carbamoyl-L-aspartate  (cytosol)
   Genes: WP_077708257.1

35. (S)-dihydroorotate:NAD+ oxidoreductase (rxn01361_c0), EC 1.3.1.14, 1.3.3.2
   NAD + S-Dihydroorotate <-> NADH + H+ + Orotate  (cytosol)
   Genes: WP_077708263.1 or WP_077708266.1

36. Orotidine-5'-phosphate:diphosphate phospho-alpha-D-ribosyl-transferase (rxn01362_c0), EC 2.4.2.10
   Orotate + PRPP -> PPi + H+ + Orotidylic acid  (cytosol)
   Genes: WP_077708189.1

37. orotidine-5'-phosphate carboxy-lyase (UMP-forming) (rxn00710_c0), EC 4.1.1.23
   Orotidylic acid + H+ -> UMP + CO2  (cytosol)
   Genes: WP_004698328.1

38. ATP:UDP phosphotransferase (rxn00117_c0), EC 2.7.4.6
   ATP + UDP <-> ADP + UTP  (cytosol)
   Genes: ndk [WP_012864345.1]

39. Uridine triphosphate pyrophosphohydrolase (rxn00463_c0), EC 3.6.1.19, 3.6.1.8
   H2O + UTP -> PPi + 2 H+ + UMP  (cytosol)
   Genes: WP_008601616.1

40. UTP:L-glutamine amido-ligase (ADP-forming) (rxn00412_c0), EC 6.3.4.2
   H2O + ATP + L-Glutamine + UTP -> ADP + Phosphate + L-Glutamate + CTP + 2 H+  (cytosol)
   Genes: CKV63_RS08165 [WP_004695015.1]

41. UTP:ammonia ligase(ADP-forming) (rxn00410_c0), EC 6.3.4.2
   ATP + NH3 + UTP -> ADP + Phosphate + CTP + 2 H+  (cytosol)
   Genes: CKV63_RS08165 [WP_004695015.1]